One subsystem of HB (cumbof/muODE), a genome-scale metabolic model of an organism or community that the file does not name: 4 reactions and 1 gene.

reaction | equation | compartment | EC | gene rule | PMID
L-Leucine:2-oxoglutarate aminotransferase | 2-Oxoglutarate + L-Leucine <-> L-Glutamate + 4MOP | cytosol | 2.6.1.42 | DS996839_1_76 | -
L-Valine:2-oxoglutarate aminotransferase | 2-Oxoglutarate + L-Valine <-> L-Glutamate + 3-Methyl-2-oxobutanoate | cytosol | 2.6.1.42 | DS996839_1_76 | -
L-Isoleucine:2-oxoglutarate aminotransferase | 2-Oxoglutarate + L-Isoleucine <-> L-Glutamate + 3MOP | cytosol | 2.6.1.42 | DS996839_1_76 | -
2-iminopropanoate deaminase | H2O + 2-iminiopropanoate -> NH3 + Pyruvate | cytosol | 3.5.99.10 | - | -

Subsystem: L-isoleucine biosynthesis I (from threonine)